Cardiolipin Biosynthesis CL(i-12:0/i-14:0/i-19:0/21:0) (SMP0502383)

Organism: Mus musculus
Category: Metabolite Pathway / Metabolic

Description:
Cardiolipin (CL) is an important component of the inner mitochondrial membrane where it constitutes about 20% of the total lipid composition. It is essential for the optimal function of numerous enzymes that are involved in mitochondrial energy metabolism (Wikipedia). Cardiolipin biosynthesis occurs mainly in the mitochondria, but there also exists an alternative synthesis route for CDP-diacylglycerol that takes place in the endoplasmic reticulum. This second route may supplement this pathway. All membrane-localized enzymes are coloured dark green in the image. First, dihydroxyacetone phosphate (or glycerone phosphate) from glycolysis is used by the cytosolic enzyme glycerol-3-phosphate dehydrogenase [NAD(+)] to synthesize sn-glycerol 3-phosphate. Second, the mitochondrial outer membrane enzyme glycerol-3-phosphate acyltransferase esterifies an acyl-group to the sn-1 position of sn-glycerol 3-phosphate to form 1-acyl-sn-glycerol 3-phosphate (lysophosphatidic acid or LPA). Third, the enzyme 1-acyl-sn-glycerol-3-phosphate acyltransferase converts LPA into phosphatidic acid (PA or 1,2-diacyl-sn-glycerol 3-phosphate) by esterifying an acyl-group to the sn-2 position of the glycerol backbone. PA is then transferred to the inner mitochondrial membrane to continue cardiolipin synthesis. Fourth, magnesium-dependent phosphatidate cytidylyltransferase catalyzes the conversion of PA into CDP-diacylglycerol. Fifth, CDP-diacylglycerol--glycerol-3-phosphate 3-phosphatidyltransferase synthesizes phosphatidylglycerophosphate (PGP). Sixth, phosphatidylglycerophosphatase and protein-tyrosine phosphatase dephosphorylates PGP to form phosphatidylglycerol (PG). Last, cardiolipin synthase catalyzes the synthesis of cardiolipin by transferring a phosphatidyl group from a second CDP-diacylglycerol to PG. It requires a divalent metal cation cofactor.

References:
PMID 3027100, PMID 3755721, PMID 3015943, PMID 1721057, PMID 16682971, PMID 16141072